A KEGG organism pathway
Organism: Sagittula sp. P11 (Prokaryotes > Bacteria > Alphaproteobacteria > Sagittula)
Derived from the reference map by orthology, which does not show that the pathway is active here.

[Genes]
CDO87_07835: preprotein translocase subunit SecY [K03076]
CDO87_08135: preprotein translocase subunit SecE [K03073]
CDO87_16840: preprotein translocase subunit SecG [K03075]
secD (CDO87_18420): protein translocase subunit SecD [K03072]
secF (CDO87_18425): protein translocase subunit SecF [K03074]
yajC (CDO87_18415): preprotein translocase subunit YajC [K03210]
CDO87_07770: membrane protein insertase YidC [K03217]
CDO87_11335: preprotein translocase subunit SecA [K03070; EC 7.4.2.8]
CDO87_21025: hypothetical protein [K03070; EC 7.4.2.8]
CDO87_10255: protein-export chaperone SecB [K03071]
CDO87_08770: signal recognition particle protein [K03106; EC 3.6.5.4]
ffs (CDO87_05640): signal recognition particle sRNA small type [K01983]
CDO87_01975: signal recognition particle-docking protein FtsY [K03110]
CDO87_00945: Sec-independent protein translocase TatA [K03116]
tatB (CDO87_00940): twin-arginine translocase subunit TatB [K03117]
tatC (CDO87_00935): twin-arginine translocase subunit TatC [K03118]
lepB (CDO87_06475): signal peptidase I [K03100; EC 3.4.21.89]
lepB (CDO87_06480): signal peptidase I [K03100; EC 3.4.21.89]
lspA (CDO87_25050): signal peptidase II [K03101; EC 3.4.23.36]
lspA (CDO87_04950): signal peptidase II [K03101; EC 3.4.23.36]

Name of this pathway: Protein export - Sagittula sp. P11
KEGG pathway sagu03060
Class: Genetic Information Processing > Folding, sorting and degradation
